Pyruvate metabolism in Chlamydomonas reinhardtii
Subsystem of creinhardtii_no_underscores (svooss/iSO1949_N_oceanica-GEM), a genome-scale metabolic model of Chlamydomonas reinhardtii. It holds 44 reactions and 66 genes.

reaction | equation | compartment | EC | gene rule | PMID
PDCh: Pyruvate decarboxylase, chloroplast | 2-(alpha-Hydroxyethyl)thiamine diphosphate → Acetaldehyde + Thiamine diphosphate | chloroplast | 4.1.1.1 | - | -
ACALDh: Acetaldehyde dehydrogenase (acetylating), chloroplast | Acetaldehyde + CoA + NAD+ → Acetyl-CoA + H+ + NADH | chloroplast | 1.2.1.10 | Cre17.g746997.t1.1 | -
MALSh: malate synthase, chloroplast | Acetyl-CoA + Glyoxylate + H2O → CoA + H+ + L-Malate | chloroplast | 2.3.3.9 | Cre03.g144807.t1.1 | -
MDHCsabinenadpsabinehr: malate dehydrogenase (oxaloacetate decarboxylating) (NADP+) | L-Malate + NADP+ ⇌ CO2 + NADPH + Pyruvate | chloroplast | - | Cre14.g629700.t1.1 or Cre14.g629750.t1.1 or Cre14.g629750.t2.1 or Cre06.g251400.t1.2 or Cre14.g628650.t1.2 or Cre01.g022500.t1.2 | -
LLDHh: L-lactate dehydrogenase | L-Lactate + NAD+ ⇌ H+ + NADH + Pyruvate | chloroplast | 1.1.1.27 | - | -
PFLh: pyruvate formate lyase | CoA + Pyruvate → Acetyl-CoA + Formate | chloroplast | 2.3.1.54 | Cre01.g044800.t1.2 | -
PTArh: phosphotransacetylase | Acetyl-CoA + Phosphate ⇌ Acetyl phosphate + CoA | chloroplast | 2.3.1.8 | Cre17.g699000.t1.2 or Cre17.g699000.t2.1 or Cre09.g396650.t1.2 | -
ACKrh: acetate kinase, chloroplast | Acetate + ATP ⇌ Acetyl phosphate + ADP | chloroplast | 2.7.2.1, 2.7.2.15 | Cre17.g709850.t1.2 or Cre09.g396700.t1.2 | -
APhi: Acylphosphatase | Acetyl phosphate + H2O → Acetate + H+ + Phosphate | chloroplast | 3.6.1.7 | Cre12.g541850.t1.2 | -
ACCOAhi: Acetyl-CoA carboxylase | Acetyl-CoA + ATP + Bicarbonate → ADP + Malonyl-CoA + Phosphate | chloroplast | 6.4.1.2 | Cre17.g715250.t1.2 and (Cre12.g484000.t1.2 or Cre12.g519100.t1.2 or Cre08.g359350.t1.2) | -
IPPSh: 2-isopropylmalate synthase, chloroplast | 3-Methyl-2-oxobutanoate + Acetyl-CoA + H2O → 3-Carboxy-3-hydroxy-4-methylpentanoate + CoA + H+ | chloroplast | 2.3.3.13 | Cre06.g258733.t1.1 or Cre06.g258733.t2.1 | -
PYRShi: pyruvate synthase | CoA + 2 Oxidized ferredoxin + Pyruvate + 3 H+ → Acetyl-CoA + CO2 + 2 Reduced ferredoxin | chloroplast | 1.2.7.1, 1.2.7.11 | (Cre02.g095137.t1.1 or Cre02.g095137.t2.1) and (Cre16.g658400.t1.2 or Cre17.g700950.t1.2 or Cre03.g183850.t1.2 or Cre06.g306350.t1.2 or Cre07.g334800.t1.2 or Cre07.g334800.t2.1) | -
HYDAh: (FeFe)-hydrogenase, chloroplast | 2 Reduced ferredoxin ⇌ 2 Oxidized ferredoxin + H2 + 2 H+ | chloroplast | 1.12.7.2, 1.12.99.- | (Cre03.g199800.t1.1 or Cre09.g396600.t1.1) and (Cre16.g658400.t1.2 or Cre17.g700950.t1.2 or Cre03.g183850.t1.2 or Cre06.g306350.t1.2 or Cre07.g334800.t1.2 or Cre07.g334800.t2.1) | -
ALCDHsabinenadpsabinehi: alcohol dehydrogenase (ethanol, NADP), chloroplast | Acetaldehyde + H+ + NADPH → Ethanol + NADP+ | chloroplast | - | Cre09.g394658.t1.1 | -
PDCm: Pyruvate decarboxylase | 2-(alpha-Hydroxyethyl)thiamine diphosphate → Acetaldehyde + Thiamine diphosphate | mitochondria | 4.1.1.1 | Cre03.g165700.t1.1 | -
ALCDHmi: alcohol dehydrogenase (ethanol: NAD), mitochondrial | Acetaldehyde + H+ + NADH → Ethanol + NAD+ | mitochondria | - | Cre16.g669125.t1.1 or Cre16.g669150.t1.2 or Cre17.g746997.t1.1 | -
ALDDHm: aldehyde dehydrogenase (acetaldehyde, NAD), mitochondrial | Acetaldehyde + H2O + NAD+ → Acetate + 2 H+ + NADH | mitochondria | - | Cre12.g500150.t1.1 | -
ACKrm: acetate kinase, mitochondrial | Acetate + ATP ⇌ Acetyl phosphate + ADP | mitochondria | 2.7.2.1, 2.7.2.15 | Cre17.g709850.t1.2 or Cre09.g396700.t1.2 | -
PTArm: phosphotransacetylase, mitochondrial | Acetyl-CoA + Phosphate ⇌ Acetyl phosphate + CoA | mitochondria | 2.3.1.8 | Cre17.g699000.t1.2 or Cre17.g699000.t2.1 or Cre09.g396650.t1.2 | -
MALSx: malate synthase, glyoxysomal | Acetyl-CoA + Glyoxylate + H2O → CoA + H+ + L-Malate | glyoxysome | - | Cre03.g144807.t1.1 | -
ASPAT: aspartate aminotransferase | 2-Oxoglutarate + L-Aspartate ⇌ L-Glutamate + Oxaloacetate | cytosol | - | Cre02.g097900.t1.2 or Cre09.g387726.t1.1 or Cre02.g147302.t1.1 | -
PPCK: phosphoenolpyruvate carboxykinase | ATP + Oxaloacetate → ADP + CO2 + Phosphoenolpyruvate | cytosol | 4.1.1.49 | Cre02.g141400.t1.2 | -
LALDD2: (R)-Lactaldehyde:NAD+ oxidoreductase | (R)-Lactaldehyde + NAD+ ⇌ Methylglyoxal + NADH + H+ | cytosol | - | Cre16.g689700.t1.1 | -
LGTHL: Lactoylglutathione lyase | Reduced glutathione + Methylglyoxal → (R)-S-Lactoylglutathione | cytosol | 4.4.1.5 | Cre10.g466500.t1.2 or Cre16.g678200.t1.1 or Cre16.g678200.t2.1 or Cre04.g216100.t1.1 | -
LLDHm: L-lactate dehydrogenase, mitochondria | L-Lactate + NAD+ ⇌ H+ + NADH + Pyruvate | mitochondria | - | - | -
LDHm: D-lactate dehydrogenase | D-Lactate + NAD+ ⇌ H+ + NADH + Pyruvate | mitochondria | 1.1.1.28 | Cre07.g324550.t1.1 | -
PFLACTm: Formate C-acetyltransferase, mitochondrial | CoA + Pyruvate → Acetyl-CoA + Formate | mitochondria | 2.3.1.54 | Cre01.g044800.t1.2 | -
MALSm: malate synthase, mitochondrial | Acetyl-CoA + Glyoxylate + H2O → CoA + H+ + L-Malate | mitochondria | 2.3.3.9 | Cre03.g144807.t1.1 | -
ACDHmi: acetaldehyde-CoA dehydrogenase, mitochondrial | Acetyl-CoA + 2 NADH + 2 H+ → CoA + Ethanol + 2 NAD+ | mitochondria | - | Cre16.g669150.t1.2 or Cre17.g746997.t1.1 | -
PYRDC: pyruvate carboxy-lyase (acetaldehyde-forming) | Pyruvate + H+ → Acetaldehyde + CO2 | mitochondria | 4.1.1.1 | Cre03.g165700.t1.1 | -
ACALD: Acetaldehyde dehydrogenase (acetylating) | Acetaldehyde + CoA + NAD+ → Acetyl-CoA + H+ + NADH | cytosol | 1.2.1.10 | Cre17.g746997.t1.1 | -
ACACT: Acetyl-CoA C-acetyltransferase | 2 Acetyl-CoA → Acetoacetyl-CoA + CoA | cytosol | - | Cre02.g146050.t1.2 | -
ACDHi: acetaldehyde-CoA dehydrogenase | Acetyl-CoA + 2 NADH + 2 H+ → CoA + Ethanol + 2 NAD+ | cytosol | - | Cre16.g669150.t1.2 or Cre17.g746997.t1.1 | -
ALCDHsabinenadpsabinei: alcohol dehydrogenase (ethanol, NADP) | Acetaldehyde + H+ + NADPH → Ethanol + NADP+ | cytosol | - | Cre09.g394658.t1.1 | -
ALCDHi: alcohol dehydrogenase (ethanol: NAD) | Acetaldehyde + H+ + NADH → Ethanol + NAD+ | cytosol | - | Cre16.g669125.t1.1 or Cre16.g669150.t1.2 or Cre17.g746997.t1.1 | -
ALDDH: aldehyde dehydrogenase (acetaldehyde, NAD) | Acetaldehyde + H2O + NAD+ → Acetate + 2 H+ + NADH | cytosol | - | Cre12.g500150.t1.1 | -
GLYOXm: Hydroxyacylglutathione hydrolase | H2O + (R)-S-Lactoylglutathione → Reduced glutathione + H+ + D-Lactate | mitochondria | 3.1.2.6 | Cre12.g557700.t1.2 or Cre06.g276450.t1.1 or Cre06.g276450.t2.1 or Cre06.g276350.t1.1 | -
DsabineLACDHm: D-lactate dehydrogenase (cytochrome) | 2 Ferricytochrome c + D-Lactate → 2 Ferrocytochrome c + 2 H+ + Pyruvate | mitochondria | - | (Cre10.g434900.t1.1 or Cre08.g370550.t1.1) and (Cre12.g522600.t1.2 or Cre15.g638500.t1.2) | -
LALDD1: (R)-Lactaldehyde:NAD+ oxidoreductase (glutathione-formylating) | (R)-Lactaldehyde + Reduced glutathione + NAD+ → (R)-S-Lactoylglutathione + NADH + H+ | cytosol | - | Cre12.g543350.t1.1 or Cre12.g543350.t2.1 or Cre12.g543350.t3.1 or Cre12.g543400.t1.2 or Cre07.g321700.t1.2 | -
LLDHsabineferrsabinem: L-lactate dehydrogenase (cytochrome) | 2 Ferricytochrome c + L-Lactate → 2 Ferrocytochrome c + 2 H+ + Pyruvate | mitochondria | - | (Cre09.g403200.t1.2 or Cre09.g403200.t2.1) and (Cre12.g522600.t1.2 or Cre15.g638500.t1.2) | -
LLDHsabineferrsabinex: L-Lactate dehydrogenase (ferricytochrome) | 2 Ferricytochrome c + L-Lactate → 2 Ferrocytochrome c + 2 H+ + Pyruvate | glyoxysome | - | Cre09.g403200.t1.2 or Cre09.g403200.t2.1 | -
HYDA: (FeFe)-hydrogenase, cytoplasm | 2 Reduced ferredoxin ⇌ 2 Oxidized ferredoxin + H2 + 2 H+ | cytosol | 1.12.7.2, 1.12.99.- | (Cre03.g199800.t1.1 or Cre09.g396600.t1.1) and (Cre01.g006100.t1.2 or Cre12.g487900.t1.2 or Cre06.g291650.t1.2) | -
HYDAm: (FeFe)-hydrogenase, mitochondria | 2 Reduced ferredoxin ⇌ 2 Oxidized ferredoxin + H2 + 2 H+ | mitochondria | 1.12.7.2, 1.12.99.- | (Cre03.g199800.t1.1 or Cre09.g396600.t1.1) and Cre12.g559950.t1.2 | -
PPCKm: phosphoenolpyruvate carboxykinase, mitochondria | ATP + Oxaloacetate → ADP + CO2 + Phosphoenolpyruvate | mitochondria | 4.1.1.49 | Cre02.g141400.t1.2 | -